A KEGG organism pathway
Organism: Anabaena sp. 90 (Prokaryotes > Bacteria > Cyanobacteriota > Anabaena)
Projected from a reference pathway through KEGG orthologs, so not all of it need apply to this organism.
Only part of this genome's gene assignments is listed here.

[Reactions]
  3-Chloro-2-methyldienelactone => 3-Chloro-2-methylmaleylacetate. 3-Chloro-2-methyldienelactone + H2O <=> 3-Chloro-2-methylmaleylacetate (R09220, EC 3.1.1.45). Catalysed by carboxymethylenebutenolidase: ANA_C11308.
  2-Chloro-5-methyl-cis-dienelactone => 2-Chloro-5-methylmaleylacetate. 2-Chloro-5-methyl-cis-dienelactone + H2O <=> 2-Chloro-5-methylmaleylacetate (R09222, EC 3.1.1.45). Catalysed by carboxymethylenebutenolidase: ANA_C11308.

This pathway is Toluene degradation - Anabaena sp. 90.
KEGG pathway anb00623
Class: Metabolism > Xenobiotics biodegradation and metabolism
